# Two-component system - Leptolyngbya sp. O-77
KEGG pathway let02020
Organism: Leptolyngbya sp. O-77 (Prokaryotes > Bacteria > Cyanobacteriota > Leptolyngbya)
Derived from the reference map by orthology, which does not show that the pathway is active here.
Class: Environmental Information Processing > Signal transduction

Two-component signal transduction systems enable bacteria to sense, respond, and adapt to changes in their environment or in their intracellular state. Each two-component system consists of a sensor protein-histidine kinase (HK) and a response regulator (RR). In the prototypical two-component pathway, the sensor HK phosphorylates its own conserved His residue in response to a signal(s) in the environment. Subsequently, the phosphoryl group of HK is transferred onto a specific Asp residue on the RR. The activated RR can then effect changes in cellular physiology, often by regulating gene expression. Two-component pathways thus often enable cells to sense and respond to stimuli by inducing changes in transcription.

Interactions and regulation (reference wiring, genes placed by orthology):
  Orthophosphate is linked to phoR_1/sphS (relation type not given).
  phoR_1/sphS activates sphR_1 and sphR_2 by phosphorylation.
  sphR_1 induces expression of phoA.
  sphR_2 induces expression of phoA.
  Potassium cation activates kdpD.

Genes:
  phoR_1 (O77CONTIG1_00354): Alkaline phosphatase synthesis sensor protein PhoR [K07636; EC 2.7.13.3]
  sphS (O77CONTIG1_00642): Sensor protein SphS [K07636; EC 2.7.13.3]
  sphR_1 (O77CONTIG1_00641): Alkaline phosphatase synthesis transcriptional regulatory protein SphR [K07657]
  sphR_2 (O77CONTIG1_03318): Alkaline phosphatase synthesis transcriptional regulatory protein SphR [K07658]
  phoA (O77CONTIG1_02548): Alkaline phosphatase H precursor [K01077; EC 3.1.3.1]
  pstS_1 (O77CONTIG1_03976): Phosphate-binding protein PstS precursor [K02040]
  pstS_2 (O77CONTIG1_03977): Phosphate-binding protein PstS precursor [K02040]
  pstS_3 (O77CONTIG1_04094): Phosphate-binding protein PstS precursor [K02040]
  pstS_4 (O77CONTIG1_04194): Phosphate-binding protein PstS precursor [K02040]
  kdpD (O77CONTIG1_01391): Sensor protein KdpD [K07646; EC 2.7.13.3]
  kdpA (O77CONTIG1_01395): Potassium-transporting ATPase [K01546]
  kdpB (O77CONTIG1_01394): Potassium-transporting ATPase [K01547; EC 7.2.2.6]
  kdpC (O77CONTIG1_01392): Potassium-transporting ATPase [K01548]
